# Cardiolipin Biosynthesis CL(12:0/a-13:0/18:0/25:0) (SMP0266144)

Organism: Mus musculus
Category: Metabolite Pathway / Metabolic

## Description
Cardiolipin (CL) is an important component of the inner mitochondrial membrane where it constitutes about 20% of the total lipid composition. It is essential for the optimal function of numerous enzymes that are involved in mitochondrial energy metabolism (Wikipedia). Cardiolipin biosynthesis occurs mainly in the mitochondria, but there also exists an alternative synthesis route for CDP-diacylglycerol that takes place in the endoplasmic reticulum. This second route may supplement this pathway. All membrane-localized enzymes are coloured dark green in the image. First, dihydroxyacetone phosphate (or glycerone phosphate) from glycolysis is used by the cytosolic enzyme glycerol-3-phosphate dehydrogenase [NAD(+)] to synthesize sn-glycerol 3-phosphate. Second, the mitochondrial outer membrane enzyme glycerol-3-phosphate acyltransferase esterifies an acyl-group to the sn-1 position of sn-glycerol 3-phosphate to form 1-acyl-sn-glycerol 3-phosphate (lysophosphatidic acid or LPA). Third, the enzyme 1-acyl-sn-glycerol-3-phosphate acyltransferase converts LPA into phosphatidic acid (PA or 1,2-diacyl-sn-glycerol 3-phosphate) by esterifying an acyl-group to the sn-2 position of the glycerol backbone. PA is then transferred to the inner mitochondrial membrane to continue cardiolipin synthesis. Fourth, magnesium-dependent phosphatidate cytidylyltransferase catalyzes the conversion of PA into CDP-diacylglycerol. Fifth, CDP-diacylglycerol--glycerol-3-phosphate 3-phosphatidyltransferase synthesizes phosphatidylglycerophosphate (PGP). Sixth, phosphatidylglycerophosphatase and protein-tyrosine phosphatase dephosphorylates PGP to form phosphatidylglycerol (PG). Last, cardiolipin synthase catalyzes the synthesis of cardiolipin by transferring a phosphatidyl group from a second CDP-diacylglycerol to PG. It requires a divalent metal cation cofactor.

## Proteins
Glycerol-3-phosphate dehydrogenase [NAD(+)], cytoplasmic (Gpd1, P13707); Glycerol-3-phosphate dehydrogenase [NAD(+)], cytoplasmic (Gpd1, Q5DTS5); 1-Acyl-sn-glycerol-3-phosphate acyltransferase epsilon (Agpat5, Q9D1E8); 1-acyl-sn-glycerol-3-phosphate acyltransferase epsilon (Agpat5, Q8CGN6); Phosphatidate cytidylyltransferase 2 (Cds2, Q99L43); Phosphatidate cytidylyltransferase 2 (Cds2, Q6NSU1); CDP-diacylglycerol--glycerol-3-phosphate 3-phosphatidyltransferase, mitochondrial (Pgs1, Q8BHF7); CDP-diacylglycerol--glycerol-3-phosphate 3-phosphatidyltransferase, mitochondrial (Pgs1, Q8R4R7); Phosphatidylglycerophosphatase and protein-tyrosine phosphatase 1 (Ptpmt1, Q66GT5); Phosphatidylglycerophosphatase and protein-tyrosine phosphatase 1 (Ptpmt1, Q9D622); Glycerol-3-phosphate acyltransferase; Cardiolipin synthase

## Genes in the diagram
Gpam, Crls1

## Metabolites
Anteisotridecanoyl-CoA; CDP-DG(18:0/25:0); Coenzyme A; Cytidine monophosphate; Cytidine triphosphate; Dihydroxyacetone phosphate; Glycerol 3-phosphate; Hydrogen Ion; Lauroyl-CoA; LysoPA(12:0/0:0); NAD; NADH; PG(16:0/16:0); Phosphate; Pyrophosphate; Water

## Reactions among these elements
1. Dihydroxyacetone phosphate + NADH => Glycerol 3-phosphate + NAD; catalyst: Glycerol-3-phosphate dehydrogenase [NAD(+)], cytoplasmic (Gpd1)
2. Lauroyl-CoA + Glycerol 3-phosphate => Coenzyme A + LysoPA(12:0/0:0); catalyst: Glycerol-3-phosphate acyltransferase (Gpam), glycerol-3-phosphate acyltransferase

## References
PMID 3027100, PMID 3755721, PMID 3015943, PMID 1721057, PMID 16682971, PMID 16141072